One subsystem of Path2Models BMID000000140901, a genome-scale metabolic model of Nitrosococcus oceani (strain ATCC 19707 / NCIMB 11848): 2 reactions and 2 genes.
The model assigns no subsystems; reactions are grouped by the KEGG pathway of their KEGG reaction, so a group may be only a fragment of its pathway. Arrows are two-way because the pipeline did not curate directions.

- H(+) + S-adenosyl-L-homocysteine + feruloyl-CoA <=> S-adenosyl-L-methionine + caffeoyl-CoA in the intracellular. S-Adenosyl-L-methionine:caffeoyl-CoA 3-O-methyltransferase (EC 2.1.1.104), encoded by Noc_1264 or MetaCyc_GCI3_1284_MONOMER. KEGG R01942.
- H(+) + S-adenosyl-L-homocysteine + sinapoyl-CoA(4-) <=> S-adenosyl-L-methionine + 5-hydroxy-feruloyl-CoA in the intracellular. S-adenosyl-L-methionine:caffeoyl-CoA 3-O-methyltransferase (EC 2.1.1.104), encoded by Noc_1264. KEGG R06578.

Genes: Noc_1264, MetaCyc_GCI3_1284_MONOMER

Subsystem: Phenylpropanoid biosynthesis